Citric acid cycle in Cutibacterium acnes HL005PA4
Subsystem of AGORA2 Cutibacterium acnes HL005PA4, a genome-scale metabolic model of Cutibacterium acnes HL005PA4, version 2.01. It holds 21 reactions and 23 genes.

1. aconitase (half-reaction A, Citrate hydro-lyase), EC 4.2.1.3
   Citrate <=> cis-Aconitate + H2O  (cytosol)
   Genes: (WP_002517957.1 or HMPREF9597_RS05100) and unknown gene

2. aconitase (half-reaction B, Isocitrate hydro-lyase), EC 4.2.1.3
   cis-Aconitate + H2O <=> Isocitrate  (cytosol)
   Genes: (WP_002517957.1 or HMPREF9597_RS05100) and unknown gene

3. Isocitrate Dehydrogenase (NADP), EC 1.1.1.42
   Isocitrate + NADP+ => 2-Oxoglutarate + CO2 + NADPH  (cytosol)
   Genes: 765099.3.2317_10.peg or 765099.3.2317_10.peg

4. 2-oxoglutarate synthase (rev), EC 1.2.7.3
   CO2 + Reduced ferredoxin + Succinyl-CoA <=> 2-Oxoglutarate + CoA + Oxidized ferredoxin + H+  (cytosol)
   Genes: 765099.3.2148_15.peg

5. 2-oxoglutarate dehydrogenase, EC 1.2.4.2
   2-Oxoglutarate + H+ + Thiamine diphosphate => 3-Carboxy-1-hydroxypropyl-ThPP + CO2  (cytosol)
   Genes: 765099.3.1067_11.peg

6. 3-Carboxy-1-hydroxypropyl-ThPP:lipoamide, EC 1.2.4.2
   3-Carboxy-1-hydroxypropyl-ThPP + lipoamide <=> S-Succinyldihydrolipoamide + Thiamine diphosphate  (cytosol)
   Genes: 765099.3.1067_11.peg

7. Oxaloacetate synthase, reversible, EC 2.3.3.1, 2.3.3.3, 4.1.3.7
   Citrate + CoA + H+ <=> Acetyl-CoA + H2O + Oxaloacetate  (cytosol)
   Genes: 765099.3.189.peg or 765099.3.2116.peg

8. Malate Dehydrogenase, EC 1.1.1.299, 1.1.1.37
   L-malate + NAD+ <=> H+ + NADH + Oxaloacetate  (cytosol)
   Genes: 765099.3.2313_38.peg

9. ITP oxaloacetate carboxy lyase adding ITP phosphoenolpyruvate forming, irreversible
   ITP(3-) + Oxaloacetate => CO2 + IDP(3-) + Phosphoenolpyruvate  (cytosol)
   Genes: HMPREF9597_RS05745

10. phosphoenolpyruvate carboxykinase, EC 4.1.1.49
   ATP + Oxaloacetate <=> ADP + CO2 + Phosphoenolpyruvate  (cytosol)

11. succinate dehyrdogenase, EC 1.3.99.1
   FADH2 + Ubiquinone-8 <=> FAD + Ubiquinol-8  (cytosol)
   Genes: (HMPREF9597_RS04555 or HMPREF9597_RS01365) and (HMPREF9597_RS01360 or HMPREF9597_RS04560)

12. fumarate reductase, EC 1.3.99.1
   Fumarate + Menaquinol 8 => Menaquinone 8 + Succinate  (cytosol)
   Genes: 765099.3.1390_23.peg or 765099.3.1391_22.peg or 765099.3.2101_22.peg

13. succinate dehydrogenase (irreversible) (menaquinone8)
   Menaquinone 8 + Succinate => Fumarate + Menaquinol 8  (cytosol)
   Genes: 765099.3.1392_30.peg or 765099.3.2100_30.peg

14. fumarate reductase, EC 1.3.99.1
   2-Demethylmenaquinol 8 + Fumarate => 2-Demethylmenaquinone 8 + Succinate  (cytosol)
   Genes: 765099.3.1390_23.peg or 765099.3.1391_22.peg or 765099.3.2101_22.peg

15. succinate dehydrogenase
   FAD + Succinate => FADH2 + Fumarate  (cytosol)

16. fumarate reductase, EC 1.3.99.1
   Fumarate + Ubiquinol-8 => Ubiquinone-8 + Succinate  (cytosol)

17. succinate dehydrogenase (irreversible), EC 1.3.5.2
   Ubiquinone-8 + Succinate => Fumarate + Ubiquinol-8  (cytosol)
   Genes: 765099.3.1392_30.peg or 765099.3.2100_30.peg

18. Fumarase, EC 4.2.1.2
   Fumarate + H2O <=> L-malate  (cytosol)
   Genes: 765099.3.398_36.peg

19. malic enzyme (NAD), EC 1.1.1.38
   L-malate + NAD+ => CO2 + NADH + Pyruvate  (cytosol)
   Genes: HMPREF9597_RS07400 or HMPREF9597_RS04265

20. succinyl-CoA synthetase (ADP-forming), EC 6.2.1.5
   ATP + CoA + Succinate <=> ADP + phosphate + Succinyl-CoA  (cytosol)
   Genes: 765099.3.2297_21.peg or 765099.3.2298_20.peg

21. succinyl-CoA:enzyme N6-(dihydrolipoyl)lysine S-succinyltransferase, irreversible
   dihydrolipoamide + Succinyl-CoA => S-Succinyldihydrolipoamide + CoA  (cytosol)
   Genes: 765099.3.1067_11.peg